Fatty acid biosynthesis in Gardnerella vaginalis
Subsystem of 2702.97 (emmamglass/Gardnerella_Pangenome), a genome-scale metabolic model of Gardnerella vaginalis. It holds 36 reactions and 6 genes.
The model file names no subsystems; reactions are grouped by the subsystem or pathway that their identifiers have in BiGG, VMH, KEGG or MetaCyc, so a group may be only a fragment of its pathway.
Gene identifiers with a prefix, such as gvg:HMPREF0421_20805, appear to be sequence matches in KEGG and can belong to other species.

reaction | equation | compartment | EC | gene rule | PMID
rxn37337_c: Acyl-Coenzyme A Ligase | Palmitate + ATP + CoA => Palmitoyl-CoA + PPi + AMP + H+ | cytosol | 6.2.1.3 | gvg:HMPREF0421_20805 or gvg:HMPREF0421_20952 or gvh:HMPREF9231_0834 | -
rxn38011_c: ACCOACr | ATP + Acetyl-CoA + H2CO3 => Malonyl-CoA + ADP + Phosphate + H+ | cytosol | 6.4.1.2 | gvg:HMPREF0421_21230 | -
rxn30156_c: FabD | H+ + Malonyl-CoA + ACP <=> CoA + Malonyl-acyl-carrierprotein- | cytosol | 2.3.1.39, 2.3.1.85, 2.3.1.86 | gvg:HMPREF0421_21228 | -
rxn31276_c: 3-oxoacyl-[acyl-carrier-protein] synthase | Myristoyl-ACP + Malonyl-acyl-carrierprotein- <=> 3-oxohexadecanoyl-acp + CO2 + ACP | cytosol | 2.3.1.179, 2.3.1.180, 2.3.1.41 | gvg:HMPREF0421_21228 | -
rxn31257_c: (3R)-3-Hydroxypalmitoyl-[acyl-carrier-protein]:NADP+ oxidoreductase | R-3-hydroxypalmitoyl-acyl-carrierprotein- + NADP + 2 H+ <=> NADPH + 3-oxohexadecanoyl-acp | cytosol | 1.1.1.100, 2.3.1.85, 2.3.1.86 | gvg:HMPREF0421_21228 or gvh:HMPREF9231_0565 | -
rxn37965_c: Acetoacetyl-[Acyl-Carrier Protein] Synthase | Acetyl-ACP + Malonyl-acyl-carrierprotein- <=> Acetoacetyl-ACP + CO2 + ACP | cytosol | 2.3.1.179, 2.3.1.180, 2.3.1.41 | gvg:HMPREF0421_21228 | -
rxn31254_c: (3R)-3-Hydroxybutanoyl-[acyl-carrier protein]:NADP+ oxidoreductase | (R)-3-Hydroxybutanoyl-[acyl-carrier protein] + NADP <=> NADPH + Acetoacetyl-ACP | cytosol | 1.1.1.100, 2.3.1.85, 2.3.1.86 | gvg:HMPREF0421_21228 or gvh:HMPREF9231_0565 | -
rxn30096_c: 3-Oxoacyl-[Acyl-Carrier-Protein] Synthase Homolog | hexadecanoyl-acp + H+ + Malonyl-acyl-carrierprotein- <=> 3-Oxostearoyl-[acp] + CO2 + ACP | cytosol | 2.3.1.-, 2.3.1.179, 2.3.1.41 | gvg:HMPREF0421_21228 | -
rxn38490_c: Beta-Ketoacyl-Acp Synthetase | Dodecanoyl-ACP + Malonyl-acyl-carrierprotein- <=> CO2 + 3-oxotetradecanoyl-acp + ACP | cytosol | 2.3.1.179, 2.3.1.180, 2.3.1.41 | gvg:HMPREF0421_21228 | -
rxn38492_c: 3-Oxo-Meristoyl-[Acyl-Carrier Protein] Reductase | HMA + NADP <=> 3-oxotetradecanoyl-acp + NADPH | cytosol | 1.1.1.100, 2.3.1.85, 2.3.1.86 | gvg:HMPREF0421_21228 or gvh:HMPREF9231_0565 | -
rxn38487_c: 3-oxo-dodecanoyl-[acyl-carrier protein] synthase | Decanoyl-ACP + Malonyl-acyl-carrierprotein- <=> CO2 + 3-oxododecanoyl-acp + ACP | cytosol | 2.3.1.179, 2.3.1.180, 2.3.1.41 | gvg:HMPREF0421_21228 | -
rxn38489_c: 3-Oxo-Dodecanoyl-[Acyl-Carrier Protein] Reductase | D-3-Hydroxydodecanoyl-[acp] + NADP <=> 3-oxododecanoyl-acp + NADPH | cytosol | 1.1.1.100, 2.3.1.85, 2.3.1.86 | gvg:HMPREF0421_21228 or gvh:HMPREF9231_0565 | -
rxn38486_c: 3-oxo-decanoyl-[acyl-carrier protein] synthase | Octanoyl-ACP + Malonyl-acyl-carrierprotein- <=> 3-oxodecanoyl-acp + CO2 + ACP | cytosol | 2.3.1.179, 2.3.1.180, 2.3.1.41 | gvg:HMPREF0421_21228 | -
rxn31255_c: (3R)-3-Hydroxydecanoyl-[acyl-carrier-protein]:NADP+ oxidoreductase | (R)-3-Hydroxydecanoyl-[acyl-carrier protein] + NADP <=> NADPH + H+ + 3-oxodecanoyl-acp | cytosol | 1.1.1.100, 2.3.1.85, 2.3.1.86 | gvg:HMPREF0421_21228 or gvh:HMPREF9231_0565 | -
rxn31225_c: 3-oxoacyl-[acyl-carrier-protein] synthase III, beta-ketoacyl-ACP synthase III / 3-ketoacyl-acyl carrier protein synthase III (KAS III) | Acetyl-CoA + ACP <=> CoA + Acetyl-ACP | cytosol | 2.3.1.179, 2.3.1.180, 2.3.1.38 | gvg:HMPREF0421_21228 | -
rxn38482_c: 3-oxo-hexanoyl-[acyl-carrier protein] synthase | Butyryl-ACP + Malonyl-acyl-carrierprotein- <=> 3-Oxohexanoyl-[acp] + CO2 + ACP | cytosol | 2.3.1.179, 2.3.1.180, 2.3.1.41 | gvg:HMPREF0421_21228 | -
rxn38484_c: 3-Hydroxyhexanoyl-[Acyl-Carrier Protein] Reductase | NADP + D-3-Hydroxyhexanoyl-[acp] <=> NADPH + 3-Oxohexanoyl-[acp] | cytosol | 1.1.1.100, 2.3.1.85, 2.3.1.86 | gvg:HMPREF0421_21228 or gvh:HMPREF9231_0565 | -
rxn38485_c: 3-oxo-octanoyl-[acyl-carrier protein] synthase | H+ + Hexanoyl-ACP + Malonyl-acyl-carrierprotein- <=> CO2 + 3-oxooctanoyl-acp + ACP | cytosol | 2.3.1.179, 2.3.1.180, 2.3.1.41 | gvg:HMPREF0421_21228 | -
rxn31256_c: (3R)-3-Hydroxyoctanoyl-[acyl-carrier-protein]:NADP+ oxidoreductase | (R)-3-Hydroxyoctanoyl-[acyl-carrier protein] + NADP <=> 3-oxooctanoyl-acp + NADPH + H+ | cytosol | 1.1.1.100, 2.3.1.85, 2.3.1.86 | gvg:HMPREF0421_21228 or gvh:HMPREF9231_0565 | -
rxn30175_c: 3-oxoacyl-[acyl-carrier-protein] reductase | NADPH + H+ + 3-Oxostearoyl-[acp] <=> NADP + 3-Hydroxystearoyl-[acp] | cytosol | 1.1.1.100 | gvg:HMPREF0421_21228 or gvh:HMPREF9231_0565 | -
rxn30140_c: 3-Hydroxyacyl-Thioester Dehydratase | 3-Hydroxystearoyl-[acp] <=> (2E)-Octadecenoyl-[acp] + H2O | cytosol | 4.2.1.- | gvg:HMPREF0421_21228 | -
rxn25720_c: Trans-Octadec-2-Enoyl-[Acyl-Carrier-Protein] Reductase | Stearoyl-[acyl-carrier protein] + NAD <=> NADH + H+ + (2E)-Octadecenoyl-[acp] | cytosol | 1.3.1.-, 1.3.1.9 | gvg:HMPREF0421_21228 | -
rxn25749_c: Trans Dodec-2-Enoyl-[Acp] Reductase | Dodecanoyl-ACP + NAD <=> (2E)-Dodecenoyl-[acp] + NADH + 2 H+ | cytosol | 1.3.1.9, 2.3.1.86 | gvg:HMPREF0421_21228 | -
rxn31325_c: Fatty-Acid Synthase | D-3-Hydroxydodecanoyl-[acp] <=> H2O + (2E)-Dodecenoyl-[acp] | cytosol | 2.3.1.85, 2.3.1.86, 4.2.1.58 | gvg:HMPREF0421_21228 | -
rxn31272_c: 2enoyl-acp reductase (c10:0) | Decanoyl-ACP + NAD <=> (2E)-Decenoyl-[acp] + NADH + 2 H+ | cytosol | 1.3.1.9, 2.3.1.86 | gvg:HMPREF0421_21228 | -
rxn31324_c: Fatty-Acid Synthase | (R)-3-Hydroxydecanoyl-[acyl-carrier protein] <=> H2O + H+ + (2E)-Decenoyl-[acp] | cytosol | 2.3.1.85, 2.3.1.86, 4.2.1.58 | gvg:HMPREF0421_21228 | -
rxn31323_c: Fatty-Acid Synthase | (R)-3-Hydroxyoctanoyl-[acyl-carrier protein] <=> (2E)-Octenoyl-[acp] + H2O | cytosol | 2.3.1.85, 2.3.1.86, 4.2.1.58 | gvg:HMPREF0421_21228 | -
rxn25746_c: Trans Oct-2-Enoyl-[Acp] Reductase | Octanoyl-ACP + NAD <=> NADH + H+ + (2E)-Octenoyl-[acp] | cytosol | 1.3.1.9, 2.3.1.86 | gvg:HMPREF0421_21228 | -
rxn31326_c: Fatty-Acid Synthase | HMA <=> (2E)-Tetradecenoyl-[acp] + H2O | cytosol | 2.3.1.85, 2.3.1.86, 4.2.1.59 | gvg:HMPREF0421_21228 | -
rxn31275_c: C-acyltransferase(decarboxylating, oxoacyl- and enoyl-reducing) | NAD + Myristoyl-ACP <=> NADH + 2 H+ + (2E)-Tetradecenoyl-[acp] | cytosol | 1.3.1.9, 2.3.1.86 | gvg:HMPREF0421_21228 | -
rxn31277_c: 2enoyl-acp reductase (c16:0) | NAD + hexadecanoyl-acp <=> (2E)-Hexadecenoyl-[acp] + NADH + H+ | cytosol | 1.3.1.9, 2.3.1.86 | gvg:HMPREF0421_21228 | -
rxn31327_c: Fatty-Acid Synthase | 2 H+ + R-3-hydroxypalmitoyl-acyl-carrierprotein- <=> H2O + (2E)-Hexadecenoyl-[acp] | cytosol | 2.3.1.85, 2.3.1.86, 4.2.1.61 | gvg:HMPREF0421_21228 | -
rxn25745_c: Trans Hex-2-Enoyl-[Acp]-Reductase | Hexanoyl-ACP + NAD <=> (2E)-Hexenoyl-[acp] + NADH + H+ | cytosol | 1.3.1.9, 2.3.1.86 | gvg:HMPREF0421_21228 | -
rxn31322_c: Fatty-Acid Synthase | D-3-Hydroxyhexanoyl-[acp] <=> H2O + (2E)-Hexenoyl-[acp] | cytosol | 2.3.1.85, 2.3.1.86, 4.2.1.58 | gvg:HMPREF0421_21228 | -
rxn31253_c: 2enoyl-acp reductase (c4:0) | Butyryl-ACP + NAD <=> But-2-enoyl-[acyl-carrier protein] + NADH + 2 H+ | cytosol | 1.3.1.9, 2.3.1.86 | gvg:HMPREF0421_21228 | -
rxn31321_c: Crotonoyl-[Acyl-Carrier-Protein] Hydratase | (R)-3-Hydroxybutanoyl-[acyl-carrier protein] <=> H2O + But-2-enoyl-[acyl-carrier protein] | cytosol | 4.2.1.58 | gvg:HMPREF0421_21228 | -